De Novo Triacylglycerol Biosynthesis TG(i-22:0/i-21:0/18:0) (SMP0149367)

Organism: Mus musculus
Category: Metabolite Pathway / Metabolic

Reactions among these elements
1. Dihydroxyacetone phosphate + NADH => Glycerol 3-phosphate + NAD; catalyst: Glycerol-3-phosphate dehydrogenase [NAD(+)], cytoplasmic (Gpd1)
2. Isodocosanoyl-CoA + Glycerol 3-phosphate => Coenzyme A + LysoPA(i-22:0/0:0); catalyst: Glycerol-3-phosphate acyltransferase (Gpam)
3. LysoPA(i-22:0/0:0) + Isoheneicosanoyl-CoA => Coenzyme A + PA(i-22:0/i-21:0); catalyst: 1-Acyl-sn-glycerol-3-phosphate acyltransferase
4. PA(i-22:0/i-21:0) + Water => DG(i-22:0/i-21:0/0:0) + Phosphate; catalyst: Phosphatidate phosphatase
5. DG(i-22:0/i-21:0/0:0) + Stearoyl-CoA => TG(i-22:0/i-21:0/18:0) + Coenzyme A; catalyst: Diacylglycerol O-acyltransferase

Proteins
Glycerol-3-phosphate dehydrogenase [NAD(+)], cytoplasmic (Gpd1, P13707)

Metabolites
Coenzyme A; DG(i-22:0/i-21:0/0:0); Dihydroxyacetone phosphate; Glycerol 3-phosphate; Hydrogen Ion; Isodocosanoyl-CoA; Isoheneicosanoyl-CoA; LysoPA(i-22:0/0:0); NAD; NADH; PA(i-22:0/i-21:0); Phosphate; Stearoyl-CoA; TG(i-22:0/i-21:0/18:0); Water

Summary
A triglyceride (TG, triacylglycerol, TAG, or triacylglyceride) is an ester derived from glycerol and three fatty acids. Triglycerides are the main constituents of body fat in humans and other animals, as well as vegetable fat. They are also present in the blood to enable the bidirectional transference of adipose fat and blood glucose from the liver, and are a major component of human skin oils. (Wikipedia) De novo biosynthesis of triglycerides is also known as the phosphatidic acid pathway, and it is mainly associated with the liver and adipose tissue. All membrane-localized enzymes are coloured dark green in the image. First, dihydroxyacetone phosphate (or glycerone phosphate) from glycolysis is used by the cytosolic enzyme glycerol-3-phosphate dehydrogenase [NAD(+)] to synthesize sn-glycerol 3-phosphate. Second, the mitochondrial outer membrane enzyme glycerol-3-phosphate acyltransferase esterifies an acyl-group to the sn-1 position of sn-glycerol 3-phosphate to form 1-acyl-sn-glycerol 3-phosphate (lysophosphatidic acid or LPA). The next three steps are localized to the endoplasmic reticulum membrane. The enzyme 1-acyl-sn-glycerol-3-phosphate acyltransferase converts LPA into phosphatidic acid (1,2-diacyl-sn-glycerol 3-phosphate) by esterifying an acyl-group to the sn-2 position of the glycerol backbone. Next, magnesium-dependent phosphatidate phosphatase catalyzes the conversion of phosphatidic acid into diacylglycerol. Last, the enzyme diacylglycerol O-acyltransferase synthesizes triacylglycerol from diacylglycerol and a fatty acyl-CoA.

References
PMID 3027100, PMID 3755721, PMID 3015943, PMID 1721057, PMID 16682971, PMID 16141072, PMID 9299423, PMID 14656967, PMID 15367102, PMID 11792863, PMID 11138012, PMID 9789033